Lactobacillus satsumensis DSM 16230 = JCM 12392 (Tjmoutinho/Lactobacillus): Terpenoid backbone biosynthesis
Organism: Liquorilactobacillus satsumensis DSM 16230 = JCM 12392
9 reactions and 8 genes.
The model file names no subsystems; reactions are grouped by the subsystem or pathway that their identifiers have in BiGG, VMH, KEGG or MetaCyc, so a group may be only a fragment of its pathway.

reaction | equation | compartment | EC | gene rule | PMID
ATP:(R)-mevalonate 5-phosphotransferase | ATP + Mevalonic acid <-> ADP + H+ + 5-phosphomevalonate | cytosol | 2.7.1.36 | 1423801_._3_._peg_._684 or 1423801_._3_._peg_._2440 | -
ATP:(R)-5-phosphomevalonate phosphotransferase | ATP + H+ + 5-phosphomevalonate <-> ADP + 5-diphosphomevalonate | cytosol | 2.7.4.2 | 1423801_._3_._peg_._681 | -
ATP:(R)-5-diphosphomevalonate carboxy-lyase (adding ATP; isopentenyl-diphosphate-forming) | ATP + 5-diphosphomevalonate -> ADP + Phosphate + CO2 + Isopentenyldiphosphate | cytosol | 4.1.1.33 | 1423801_._3_._peg_._682 | -
Isopentenyl-diphosphate delta3-delta2-isomerase | Isopentenyldiphosphate <-> DMAPP | cytosol | 5.3.3.2 | 1423801_._3_._peg_._679 | -
Dimethylallyl-diphosphate:isopentenyl-diphosphate | Isopentenyldiphosphate + DMAPP -> PPi + H+ + Geranyldiphosphate | cytosol | 2.5.1.1 | 1423801_._3_._peg_._752 | -
Geranyl-diphosphate:isopentenyl-diphosphate geranyltrans-transferase | Isopentenyldiphosphate + Geranyldiphosphate -> PPi + H+ + Farnesyldiphosphate | cytosol | 2.5.1.10 | 1423801_._3_._peg_._752 or 1423801_._3_._peg_._752 | -
Undecaprenyl diphosphate synthase | 8 Isopentenyldiphosphate + Farnesyldiphosphate <-> 8 PPi + 8 H+ + Bactoprenyl diphosphate | cytosol | 2.5.1.31 | 1423801_._3_._peg_._938 | -
(2E,6E)-farnesyl-diphosphate:isopentenyl-diphosphate farnesyltranstransferase (adding 3 isopentenyl units) | 3 Isopentenyldiphosphate + Farnesyldiphosphate -> 3 PPi + 3 H+ + all-trans-Hexaprenyl diphosphate | cytosol | 2.5.1.83 | - | -
(R)-Mevalonate:NAD+ oxidoreductase (CoA-acetylating) | 2 NAD + CoA + Mevalonic acid <-> 2 NADH + 2 H+ + HMG-CoA | cytosol | 1.1.1.88 | 1423801_._3_._peg_._3000 | -